One subsystem of AGORA2 Salmonella enterica subsp enterica serovar Agona str 23 F 01, a genome-scale metabolic model of Salmonella enterica subsp enterica serovar Agona str 23 F 01, version 2.01: 15 reactions and 23 genes.

- 5-amino-1-(5-phospho-D-ribosyl)imidazole + Water => 4-Amino-5-hydroxymethyl-2-methylpyrimidine + glycolaldehyde + 0.5 O2 + hydrogenphosphate in the cytosol. 4-amino-5-hydroxymethyl-2-methylpyrimidine synthetase, encoded by SA23_RS27725. MetaNetX MNXR80464.
- 4-Amino-5-hydroxymethyl-2-methylpyrimidine + ATP => 4-Amino-2-methyl-5-phosphomethylpyrimidine + ADP + proton in the cytosol. hydroxymethylpyrimidine kinase (ATP) (EC 2.7.1.49), encoded by SA23_RS25220. MetaNetX MNXR2985.
- 4-Amino-2-methyl-5-phosphomethylpyrimidine + ATP => 2-Methyl-4-amino-5-hydroxymethylpyrimidine diphosphate + ADP in the cytosol. phosphomethylpyrimidine kinase (EC 2.7.4.7), encoded by 1265639.3.4093_18.peg. MetaNetX MNXR69768.
- 2-Methyl-4-amino-5-hydroxymethylpyrimidine diphosphate + 4-Methyl-5-(2-phosphoethyl)-thiazole + proton => Diphosphate + Thiamin monophosphate in the cytosol. thiamine-phosphate diphosphorylase (EC 2.5.1.3), encoded by SA23_RS27720. MetaNetX MNXR55960.
- Water + Thiamin monophosphate => hydrogenphosphate + Thiamin in the cytosol. Thiamin Phosphatase (EC 3.1.3.1, 3.1.3.100, 3.1.3.2), encoded by WP_000830109.1. KEGG R02135; MetaNetX MNXR104823.
- ATP + Thiamin => ADP + proton + Thiamin monophosphate in the cytosol. thiamine kinase (EC 2.7.1.89), encoded by (SA23_RS19120 or WP_001257320.1) or WP_001030540.1.
- ATP + Thiamin monophosphate => ADP + Thiamine diphosphate in the cytosol. thiamine-phosphate kinase (EC 2.7.4.16), encoded by WP_000752134.1 or SA23_RS17385.
- 2-Methyl-4-amino-5-hydroxymethylpyrimidine diphosphate + 4-Methyl-5-[2-(phosphonooxy)ethyl]-1,3-thiazole-2-carboxylate + 2 proton <=> Carbon dioxide + Diphosphate + Thiamin monophosphate in the cytosol. Thiamine-phosphate diphosphorylase, encoded by 1265639.3.4628_5.peg.
- Water + Thiamin => 4-Amino-5-hydroxymethyl-2-methylpyrimidine + 4-Methyl-5-(2-hydroxyethyl)-thiazole + proton in the cytosol. thiaminase (EC 3.5.99.2), encoded by WP_001237059.1 or SA23_RS28175. MetaNetX MNXR5106.
- 4-Methyl-5-(2-hydroxyethyl)-thiazole + ATP => 4-Methyl-5-(2-phosphoethyl)-thiazole + ADP + proton in the cytosol. hydroxyethylthiazole kinase (EC 2.7.1.50), encoded by SA23_RS25215 or WP_001182167.1. MetaNetX MNXR2946.
- 5-amino-1-(5-phospho-D-ribosyl)imidazole + Water + Nicotinamide adenine dinucleotide => 4-Amino-2-methyl-5-phosphomethylpyrimidine + 2 Formate + 3 proton + Nicotinamide adenine dinucleotide - reduced in the cytosol. 4-amino-2-methyl-5-phosphomethylpyrimidine synthetase, no gene assigned. MetaNetX MNXR68362.
- 5-amino-1-(5-phospho-D-ribosyl)imidazole + S-Adenosyl-L-methionine => 4-Amino-2-methyl-5-phosphomethylpyrimidine + carbon monoxide + 5-Deoxyadenosine + Formate + 2 proton + L-methionine in the cytosol. 4-amino-2-methyl-5-phosphomethylpyrimidine synthetase, encoded by 1265639.3.4629_16.peg.
- Adenylyl-[ThiS protein] + S-sulfanylcysteine-[IscS protein] + Nicotinamide adenine dinucleotide phosphate - reduced <=> AMP + HS-[IscS protein] + Nicotinamide adenine dinucleotide phosphate + Thiocarboxy-[ThiS protein] in the cytosol. tRNA uracil 4-sulfurtransferase, encoded by 1265639.3.2335_21.peg.
- 1-deoxy-D-xylulose 5-phosphate + Iminoglycine + Thiocarboxy-[ThiS protein] <=> 2-[(2R,5Z)-2-Carboxy-4-methylthiazol-5(2H)-ylidene]ethyl phosphate + 2 Water + proton + [ThiS protein] in the cytosol. Thiazole synthase, encoded by 1265639.3.4625.peg.
- ATP + L-cysteine + 1-deoxy-D-xylulose 5-phosphate + L-tyrosine => 4-Hydroxy-benzyl alcohol + 4-Methyl-5-(2-phosphoethyl)-thiazole + L-alanine + AMP + Carbon dioxide + Water + proton + Diphosphate in the cytosol. thiazole phosphate synthesis, encoded by unknown genes and WP_000143862.1 and SA23_RS27715 and (SA23_RS27710 or WP_001166842.1) and SA23_RS27705. MetaNetX MNXR69971.

Genes: SA23_RS27725, 1265639.3.4629_16.peg, 1265639.3.4625.peg, SA23_RS25215, WP_001182167.1, SA23_RS25220, 1265639.3.4093_18.peg, 1265639.3.2335_21.peg, WP_000830109.1, WP_000143862.1, SA23_RS27715, SA23_RS27710, WP_001166842.1, SA23_RS27705, SA23_RS19120, WP_001257320.1, WP_001030540.1, WP_001237059.1, SA23_RS28175, WP_000752134.1, SA23_RS17385, SA23_RS27720, 1265639.3.4628_5.peg

Subsystem: Thiamine metabolism